A KEGG organism pathway
Organism: Synechocystis sp. PCC 6803 GT-I (Prokaryotes > Bacteria > Cyanobacteriota > Synechocystis)
The steps and any description are KEGG's general ones. This genome's genes are matched to them by orthology.

## Genes
* slr1084 (SYNGTI_0362): hypothetical protein [K03818; EC 2.3.1.-]
* lim (SYNGTI_0391): lipophilic protein [K02851; EC 2.7.8.33, 2.7.8.35]
* cysE (SYNGTI_1592): serine acetyltransferase [K00640; EC 2.3.1.30]

This pathway is Exopolysaccharide biosynthesis - Synechocystis sp. PCC 6803 GT-I.
KEGG pathway syt00543
Class: Metabolism > Glycan biosynthesis and metabolism
